One subsystem of Generated by homology with MetaCyc database (JunGeng/Microbiota-D3), a genome-scale metabolic model of an organism or community that the file does not name: 3 reactions and 2 genes.

- (R)-3-Hydroxydecanoyl-[acyl-carrier protein] => O-(S-2E-decenoylpantetheine-4'-phosphoryl)-L-serine residue + H2O in the system. (R)3-hydroxydecenoyl-[acp]-[acyl-carrier protein]hydro-lyase (trans-Delta2-decenoyl-[acyl-carrier-protein]-forming);(R)-3-hydroxydecanoyl-[acp] dehydratase;(3R)-3-hydroxydecanoyl-[acyl-carrier protein] dehydratase;3-hydroxydecanoyl-[acp] dehydrase;(3R)-3-hydroxydecanoyl-[acp] dehydratase;3-hydroxydecanoyl-[acyl-carrier-protein] dehydratase (EC 2.3.1.86, 2.3.1.85, 4.2.1.59), encoded by WP_005356464.1.
- O-(S-2E-decenoylpantetheine-4'-phosphoryl)-L-serine residue <=> Cis-delta-3-decenoyl-ACPs in the system. trans-2-decenoyl-ACP isomerase;(2E)-dec-2-enoyl-[acp] isomerase;trans-2-decenoyl-[acyl-carrier-protein] isomerase;trans-2-decenoyl-[acyl-carrier protein] isomerase (EC 5.3.3.14), encoded by WP_005356464.1.
- Cis-delta-3-decenoyl-ACPs + Malonyl-acyl-carrierprotein- + H+ => Acyl carrier protein + CO2 + O-[S-3-oxo-(5Z-dodecenoylpantetheine)-4'-phosphoryl]-L-serine residue in the system. (5Z)-3-oxo-dodec-5-enoyl-[acp] synthase;beta-keto-cis-Delta5-dodecenoyl-[acp] synthase (EC 2.3.1.179, 2.3.1.41), encoded by WP_005356462.1. PMID 11566998.

Genes: WP_005356464.1, WP_005356462.1

Subsystem: (5Z)-dodecenoate biosynthesis I